One subsystem of bin31.mdl (vicru93/Community-scale-metabolic-modelling-in-AD), a genome-scale metabolic model of an organism or community that the file does not name: 6 reactions and 7 genes.
The model file names no subsystems; reactions are grouped by the subsystem or pathway that their identifiers have in BiGG, VMH, KEGG or MetaCyc, so a group may be only a fragment of its pathway.

1. ATP:riboflavin 5'-phosphotransferase, EC 2.7.1.26
   ATP + Riboflavin <-> ADP + FMN + H+  (cytosol)
   Genes: bin31_SPAdes_re-assembly_contigs.fa_assembly.RAST.CDS.427 and bin31_SPAdes_re-assembly_contigs.fa_assembly.RAST.CDS.2272 and bin31_SPAdes_re-assembly_contigs.fa_assembly.RAST.CDS.543

2. ATP:FMN adenylyltransferase, EC 2.7.7.2
   ATP + FMN -> PPi + FAD  (cytosol)
   Genes: bin31_SPAdes_re-assembly_contigs.fa_assembly.RAST.CDS.427 and bin31_SPAdes_re-assembly_contigs.fa_assembly.RAST.CDS.2272 and bin31_SPAdes_re-assembly_contigs.fa_assembly.RAST.CDS.543

3. 5-amino-6-(D-ribitylamino)uracil butanedionetransferase, EC 2.5.1.78
   4--1-D-Ribitylamino-5-aminouracil + 3-4-dihydroxy-2-butanone4-phosphate -> 2 H2O + Phosphate + H+ + 6-7-Dimethyl-8--1-D-ribityllumazine  (cytosol)
   Genes: bin31_SPAdes_re-assembly_contigs.fa_assembly.RAST.CDS.1334 and bin31_SPAdes_re-assembly_contigs.fa_assembly.RAST.CDS.1334_mRNA

4. 2,5-Diamino-6-hydroxy-4-(5-phosphoribosylamino)-pyrimidine 2-aminohydrolase, EC 3.5.4.26
   H2O + H+ + 2,5-Diamino-6-(5'-phosphoribosylamino)-4-pyrimidineone -> NH3 + 5-Amino-6--5-phosphoribosylaminouracil  (cytosol)
   Genes: bin31_SPAdes_re-assembly_contigs.fa_assembly.RAST.CDS.2271 and bin31_SPAdes_re-assembly_contigs.fa_assembly.RAST.CDS.1287

5. 5-amino-6-(5-phosphoribitylamino)uracil:NADP+ 1'-oxidoreductase, EC 1.1.1.193
   NADP + 5-Amino-6--5-phosphoribitylaminouracil <-> NADPH + H+ + 5-Amino-6--5-phosphoribosylaminouracil  (cytosol)
   Genes: bin31_SPAdes_re-assembly_contigs.fa_assembly.RAST.CDS.2271 and bin31_SPAdes_re-assembly_contigs.fa_assembly.RAST.CDS.1287

6. 2,5-diamino-6-ribitylamino-4(3H)-pyrimidinone 5'-phosphate deaminase, EC 3.5.4.-
   H2O + H+ + 2,5-diamino-6-ribitylamino-4(3H)-pyrimidinone 5'-phosphate -> NH3 + 5-Amino-6--5-phosphoribitylaminouracil  (cytosol)
   Genes: bin31_SPAdes_re-assembly_contigs.fa_assembly.RAST.CDS.2271 and bin31_SPAdes_re-assembly_contigs.fa_assembly.RAST.CDS.1287

Genes: bin31_SPAdes_re-assembly_contigs.fa_assembly.RAST.CDS.427, bin31_SPAdes_re-assembly_contigs.fa_assembly.RAST.CDS.2272, bin31_SPAdes_re-assembly_contigs.fa_assembly.RAST.CDS.543, bin31_SPAdes_re-assembly_contigs.fa_assembly.RAST.CDS.1334, bin31_SPAdes_re-assembly_contigs.fa_assembly.RAST.CDS.1334_mRNA, bin31_SPAdes_re-assembly_contigs.fa_assembly.RAST.CDS.2271, bin31_SPAdes_re-assembly_contigs.fa_assembly.RAST.CDS.1287

Subsystem: Riboflavin metabolism